Cardiolipin Biosynthesis CL(a-13:0/i-13:0/i-19:0/i-19:0)[rac] (PW493373)

Organism: Mus musculus
Category: Metabolic
Propagated by homology from PW387268

Description
Cardiolipin (CL) is an important component of the inner mitochondrial membrane where it constitutes about 20% of the total lipid composition. It is essential for the optimal function of numerous enzymes that are involved in mitochondrial energy metabolism (Wikipedia). Cardiolipin biosynthesis occurs mainly in the mitochondria, but there also exists an alternative synthesis route for CDP-diacylglycerol that takes place in the endoplasmic reticulum. This second route may supplement this pathway. All membrane-localized enzymes are coloured dark green in the image. First, dihydroxyacetone phosphate (or glycerone phosphate) from glycolysis is used by the cytosolic enzyme glycerol-3-phosphate dehydrogenase [NAD(+)] to synthesize sn-glycerol 3-phosphate. Second, the mitochondrial outer membrane enzyme glycerol-3-phosphate acyltransferase esterifies an acyl-group to the sn-1 position of sn-glycerol 3-phosphate to form 1-acyl-sn-glycerol 3-phosphate (lysophosphatidic acid or LPA). Third, the enzyme 1-acyl-sn-glycerol-3-phosphate acyltransferase converts LPA into phosphatidic acid (PA or 1,2-diacyl-sn-glycerol 3-phosphate) by esterifying an acyl-group to the sn-2 position of the glycerol backbone. PA is then transferred to the inner mitochondrial membrane to continue cardiolipin synthesis. Fourth, magnesium-dependent phosphatidate cytidylyltransferase catalyzes the conversion of PA into CDP-diacylglycerol. Fifth, CDP-diacylglycerol--glycerol-3-phosphate 3-phosphatidyltransferase synthesizes phosphatidylglycerophosphate (PGP). Sixth, phosphatidylglycerophosphatase and protein-tyrosine phosphatase dephosphorylates PGP to form phosphatidylglycerol (PG). Last, cardiolipin synthase catalyzes the synthesis of cardiolipin by transferring a phosphatidyl group from a second CDP-diacylglycerol to PG. It requires a divalent metal cation cofactor.

Reactions among these elements
1. Dihydroxyacetone phosphate + NADH => Glycerol 3-phosphate + NAD; catalysed by Glycerol-3-phosphate dehydrogenase [NAD(+)], cytoplasmic (Gpd1)
2. Anteisotridecanoyl-CoA + Glycerol 3-phosphate => Coenzyme A + LysoPA(a-13:0/0:0); catalysed by Glycerol-3-phosphate acyltransferase
3. LysoPA(a-13:0/0:0) + Isotridecanoyl-CoA => PA(a-13:0/i-13:0) + Coenzyme A; catalysed by 1-Acyl-sn-glycerol-3-phosphate acyltransferase epsilon
4. Cytidine triphosphate + PA(a-13:0/i-13:0) => Pyrophosphate + CDP-DG(a-13:0/i-13:0); catalysed by Phosphatidate cytidylyltransferase 2
5. CDP-DG(a-13:0/i-13:0) + Glycerol 3-phosphate => PGP(a-13:0/i-13:0) + Cytidine monophosphate; catalysed by CDP-diacylglycerol--glycerol-3-phosphate 3-phosphatidyltransferase, mitochondrial

Proteins
Glycerol-3-phosphate dehydrogenase [NAD(+)], cytoplasmic (Gpd1, P13707); Glycerol-3-phosphate dehydrogenase [NAD(+)], cytoplasmic (Gpd1, Q5DTS5); 1-Acyl-sn-glycerol-3-phosphate acyltransferase epsilon (Agpat5, Q9D1E8); 1-acyl-sn-glycerol-3-phosphate acyltransferase epsilon (Agpat5, Q8CGN6); Phosphatidate cytidylyltransferase 2 (Cds2, Q99L43); Phosphatidate cytidylyltransferase 2 (Cds2, Q6NSU1); CDP-diacylglycerol--glycerol-3-phosphate 3-phosphatidyltransferase, mitochondrial (Pgs1, Q8BHF7); CDP-diacylglycerol--glycerol-3-phosphate 3-phosphatidyltransferase, mitochondrial (Pgs1, Q8R4R7); Phosphatidylglycerophosphatase and protein-tyrosine phosphatase 1 (Ptpmt1, Q66GT5); Phosphatidylglycerophosphatase and protein-tyrosine phosphatase 1 (Ptpmt1, Q9D622); Glycerol-3-phosphate acyltransferase; Cardiolipin synthase

Genes in the diagram
Gpam, Crls1

Metabolites
Anteisotridecanoyl-CoA; CDP-DG(a-13:0/i-13:0); CDP-DG(i-19:0/i-19:0); Coenzyme A; Cytidine monophosphate; Cytidine triphosphate; Dihydroxyacetone phosphate; Glycerol 3-phosphate; Hydrogen Ion; Isotridecanoyl-CoA; LysoPA(a-13:0/0:0); NAD; NADH; PA(a-13:0/i-13:0); PG(16:0/16:0); PGP(a-13:0/i-13:0); Phosphate; Pyrophosphate; Water